Cardiolipin Biosynthesis CL(22:6(4Z,7Z,10Z,13Z,16Z,19Z)/18:2(9Z,12Z)/18:0/20:3(11Z,14Z,17Z)) (SMP0705897)

Organism: Rattus norvegicus
Category: Metabolite Pathway / Metabolic

Summary
Cardiolipin (CL) is an important component of the inner mitochondrial membrane where it constitutes about 20% of the total lipid composition. It is essential for the optimal function of numerous enzymes that are involved in mitochondrial energy metabolism (Wikipedia). Cardiolipin biosynthesis occurs mainly in the mitochondria, but there also exists an alternative synthesis route for CDP-diacylglycerol that takes place in the endoplasmic reticulum. This second route may supplement this pathway. All membrane-localized enzymes are coloured dark green in the image. First, dihydroxyacetone phosphate (or glycerone phosphate) from glycolysis is used by the cytosolic enzyme glycerol-3-phosphate dehydrogenase [NAD(+)] to synthesize sn-glycerol 3-phosphate. Second, the mitochondrial outer membrane enzyme glycerol-3-phosphate acyltransferase esterifies an acyl-group to the sn-1 position of sn-glycerol 3-phosphate to form 1-acyl-sn-glycerol 3-phosphate (lysophosphatidic acid or LPA). Third, the enzyme 1-acyl-sn-glycerol-3-phosphate acyltransferase converts LPA into phosphatidic acid (PA or 1,2-diacyl-sn-glycerol 3-phosphate) by esterifying an acyl-group to the sn-2 position of the glycerol backbone. PA is then transferred to the inner mitochondrial membrane to continue cardiolipin synthesis. Fourth, magnesium-dependent phosphatidate cytidylyltransferase catalyzes the conversion of PA into CDP-diacylglycerol. Fifth, CDP-diacylglycerol--glycerol-3-phosphate 3-phosphatidyltransferase synthesizes phosphatidylglycerophosphate (PGP). Sixth, phosphatidylglycerophosphatase and protein-tyrosine phosphatase dephosphorylates PGP to form phosphatidylglycerol (PG). Last, cardiolipin synthase catalyzes the synthesis of cardiolipin by transferring a phosphatidyl group from a second CDP-diacylglycerol to PG. It requires a divalent metal cation cofactor.

References
PMID 15057822, PMID 22673903, PMID 15489334, PMID 15632090